One subsystem of AGORA2 Enterococcus faecalis SF350, a genome-scale metabolic model of Enterococcus faecalis SF350, version 2.01: 3 reactions and 3 genes.

1. Superoxide Dismutase, EC 1.15.1.1
   2 H+ + 2 superoxide => Hydrogen peroxide + O2  (cytosol)
   Genes: WUG_RS15400
   KEGG R00275; MetaNetX MNXR104498

2. hydrogen peroxide reductase (thioredoxin), EC 1.11.1.7
   Hydrogen peroxide + Reduced thioredoxin => 2 H2O + Oxidized thioredoxin  (cytosol)
   Genes: WUG_RS05910
   MetaNetX MNXR84323

3. Hydrogen-Peroxide:Hydrogen-Peroxide Oxidoreductase Ec:1.11.1.6
   2 Hydrogen peroxide => 2 H2O + O2  (cytosol)
   Genes: WUG_RS06870
   MetaNetX MNXR1045

Genes: WUG_RS15400, WUG_RS05910, WUG_RS06870

Subsystem: ROS detoxification